One subsystem of Path2Models BMID000000141200, a genome-scale metabolic model of Methanosarcina barkeri (strain Fusaro / DSM 804): 40 reactions and 43 genes.
The model assigns no subsystems; reactions are grouped by the KEGG pathway of their KEGG reaction, so a group may be only a fragment of its pathway. Arrows are two-way because the pipeline did not curate directions.

- D-fructofuranose 1,6-bisphosphate(4-) <-> D-glyceraldehyde 3-phosphate + glycerone phosphate in the intracellular. D-fructose-1,6-bisphosphate D-glyceraldehyde-3-phosphate-lyase (glycerone-phosphate-forming) (EC 4.1.2.13), encoded by Mbar_A0176 or Mbar_A0753 or Mbar_A0920 or Mbar_A2224.
- glycerone phosphate <-> D-glyceraldehyde 3-phosphate in the intracellular. D-glyceraldehyde-3-phosphate aldose-ketose-isomerase (EC 5.3.1.1), encoded by Mbar_A0934.
- H(+) + NADH(2-) + 3-phosphonato-D-glyceroyl phosphate(4-) <-> D-glyceraldehyde 3-phosphate + NAD(+) + phosphate in the intracellular. D-glyceraldehyde-3-phosphate:NAD+ oxidoreductase (phosphorylating) (EC 1.2.1.12, 1.2.1.13, 1.2.1.59), encoded by Mbar_A2189 or Mbar_A3564.
- H(+) + 3-phosphonato-D-glyceroyl phosphate(4-) + NADPH <-> NADP(+) + D-glyceraldehyde 3-phosphate + phosphate in the intracellular. D-glyceraldehyde-3-phosphate:NADP+ oxidoreductase (phosphorylating) (EC 1.2.1.13, 1.2.1.59), encoded by Mbar_A2189 or Mbar_A3564.
- 2 H(+) + 3-phospho-D-glycerate + 2 reduced ferredoxin <-> 2 oxidized ferredoxin + H2O + D-glyceraldehyde 3-phosphate in the intracellular. D-glyceraldehyde-3-phosphate:ferredoxin oxidoreductase (EC 1.2.7.5, 1.2.7.6), encoded by Mbar_A0696.
- H2O + NADP(+) + D-glyceraldehyde 3-phosphate <-> 2 H(+) + 3-phospho-D-glycerate + NADPH in the intracellular. D-glyceraldehyde 3-phosphate:NADP+ oxidoreductase (EC 1.2.1.9), encoded by Mbar_A0696.
- 3-phospho-D-glycerate <-> 2-phospho-D-glycerate in the intracellular. 2-Phospho-D-glycerate 2,3-phosphomutase (EC 5.4.2.1, 5.4.2.4), encoded by Mbar_A0860 or Mbar_A1223 or Mbar_A2222 or Mbar_A2961.
- H2O + phosphoenolpyruvate <-> 2-phospho-D-glycerate in the intracellular. 2-phospho-D-glycerate hydro-lyase (phosphoenolpyruvate-forming) (EC 4.2.1.11), encoded by Mbar_A2850.
- 3-phosphonato-D-glyceroyl phosphate(4-) + ADP <-> 3-phospho-D-glycerate + ATP in the intracellular. ATP:3-phospho-D-glycerate 1-phosphotransferase (EC 2.7.2.3), encoded by Mbar_A1808 or Mbar_A3562.
- H(+) + CO(2) + reduced ferredoxin + acetyl-CoA(4-) <-> CoA + oxidized ferredoxin + pyruvate in the intracellular. pyruvate:ferredoxin 2-oxidoreductase (CoA-acetylating) (EC 1.2.7.-, 1.2.7.1), encoded by Mbar_A0999 or Mbar_A1000 or Mbar_A1001 or Mbar_A1002 or Mbar_A3180 or Mbar_A2696.
- pyruvate + ATP <-> H(+) + ADP + phosphoenolpyruvate in the intracellular. ATP:pyruvate 2-O-phosphotransferase (EC 2.7.1.40), encoded by Mbar_A0175 or Mbar_A3385 or Mbar_A2223 or Mbar_A3094 or Mbar_A3264.
- CO(2) + ADP + phosphoenolpyruvate <-> ATP + oxaloacetate in the intracellular. ATP:oxaloacetate carboxy-lyase (transphosphorylating;phosphoenolpyruvate-forming) (EC 4.1.1.49), encoded by Mbar_A2632.
- H(+) + oxaloacetate + GTP <-> CO(2) + GDP(2-) + phosphoenolpyruvate in the intracellular. GTP:oxaloacetate carboxy-lyase (adding GTP;phosphoenolpyruvate-forming) (EC 4.1.1.32), encoded by Mbar_A2632.
- H(+) + H(+) + pyruvate + Thiamine diphosphate <-> CO(2) + 2-Hydroxyethyl-ThPP in the intracellular. pyruvate:thiamin diphosphate acetaldehydetransferase (decarboxylating) (EC 1.2.4.1, 2.2.1.6, 4.1.1.1), encoded by Mbar_A0218 or Mbar_A0219 or Mbar_A0428 or Mbar_A2541 or Mbar_A2696 or Mbar_A0999 or Mbar_A1000 or Mbar_A1001 or Mbar_A1002 or Mbar_A3180.
- H(+) + [Dihydrolipoyllysine-residue acetyltransferase] S-acetyldihydrolipoyllysine + Thiamine diphosphate <-> 2-Hydroxyethyl-ThPP + Enzyme N6-(lipoyl)lysine in the intracellular. R03270 (EC 1.2.4.1), encoded by Mbar_A2696 or Mbar_A0999 or Mbar_A1000 or Mbar_A1001 or Mbar_A1002 or Mbar_A3180.
- H(+) + NADH(2-) + Enzyme N6-(lipoyl)lysine <-> dihydrolipoylprotein + NAD(+) in the intracellular. enzyme N6-(dihydrolipoyl)lysine:NAD+ oxidoreductase (EC 1.8.1.4), encoded by Mbar_A2696 or Mbar_A2214 or Mbar_A2215 or Mbar_A0999 or Mbar_A1000 or Mbar_A1001 or Mbar_A1002 or Mbar_A3180.
- dihydrolipoylprotein + acetyl-CoA(4-) <-> CoA + [Dihydrolipoyllysine-residue acetyltransferase] S-acetyldihydrolipoyllysine in the intracellular. acetyl-CoA:enzyme N6-(dihydrolipoyl)lysine S-acetyltransferase (EC 2.3.1.12), encoded by Mbar_A2696 or Mbar_A0999 or Mbar_A1000 or Mbar_A1001 or Mbar_A1002 or Mbar_A3180.
- H2O + acetaldehyde + NAD(+) <-> 2 H(+) + NADH(2-) + acetate in the intracellular. Acetaldehyde:NAD+ oxidoreductase (EC 1.17.1.4, 1.2.1.18, 1.2.1.19, 1.2.1.21, 1.2.1.22, 1.2.1.24, 1.2.1.28, 1.2.1.3, 1.2.1.31, 1.2.1.32, 1.2.1.36, 1.2.1.39, 1.2.1.41, 1.2.1.46, 1.2.1.47, 1.2.1.48, 1.2.1.5, 1.2.1.69, 1.2.1.8, 1.5.1.12), encoded by Mbar_A2387.
- diphosphate(3-) + AMP + acetyl-CoA(4-) <-> CoA + acetate + ATP in the intracellular. Acetate:CoA ligase (AMP-forming) (EC 6.2.1.1), encoded by Mbar_A2172.
- H2O + NADP(+) + acetaldehyde <-> 2 H(+) + acetate + NADPH in the intracellular. Acetaldehyde:NADP+ oxidoreductase (EC 1.2.1.3, 1.2.1.4, 1.2.1.5), encoded by Mbar_A2387.
- CoA + acetate + ATP <-> acetyl-CoA(4-) + ADP + phosphate in the intracellular. Acetate:CoA ligase (ADP-forming) (EC 6.2.1.13), encoded by Mbar_A2172.
- H(+) + NADH(2-) + acetaldehyde <-> ethanol + NAD(+) in the intracellular. ethanol:NAD+ oxidoreductase (EC 1.1.1.1, 1.1.1.6, 1.1.1.71, 1.1.1.78), encoded by Mbar_A0784 or Mbar_A0771.
- H(+) + NADPH + acetaldehyde <-> ethanol + NADP(+) in the intracellular. Ethanol:NADP+ oxidoreductase (EC 1.1.1.1, 1.1.1.184, 1.1.1.191, 1.1.1.2, 1.1.1.21, 1.1.1.215, 1.1.1.263, 1.1.1.265, 1.1.1.283, 1.1.1.71, 1.1.1.72, 1.1.1.79, 1.1.1.91), encoded by Mbar_A0771 or Mbar_A0784.
- 2 H(+) + 2 ferrocytochrome c + acetaldehyde <-> 2 ferricytochrome c + ethanol in the intracellular. ethanol:cytochrome c oxidoreductase (EC 1.1.2.8), encoded by Mbar_A0771 or Mbar_A0784.
- 2 H(+) + 2 a reduced cytochrome cL + acetaldehyde <-> ethanol + 2 Cytochrome cL in the intracellular. ethanol:cytochrome c oxidoreductase (EC 1.1.2.7), encoded by Mbar_A0771 or Mbar_A0784.
- H(+) + CO(2) + phosphoenolpyruvate + IDP <-> ITP(3-) + oxaloacetate in the intracellular. ITP:oxaloacetate carboxy-lyase (adding ITP; phosphoenolpyruvate-forming) (EC 4.1.1.32, 4.1.1.49), encoded by Mbar_A2632.
- H2O + D-fructofuranose 1,6-bisphosphate(4-) <-> beta-D-fructofuranose 6-phosphate(2-) + phosphate in the intracellular. D-Fructose-1,6-bisphosphate 1-phosphohydrolase (EC 3.1.3.11), encoded by Mbar_A1836 or Mbar_A2004 or Mbar_A2005.
- beta-D-fructofuranose 6-phosphate(2-) <-> alpha-D-glucose 6-phosphate(2-) in the intracellular. alpha-D-Glucose 6-phosphate ketol-isomerase (EC 5.3.1.9), encoded by Mbar_A1750.
- alpha-D-glucose 6-phosphate(2-) <-> alpha-D-glucose 1-phosphate(2-) in the intracellular. alpha-D-Glucose 1-phosphate 1,6-phosphomutase (EC 5.4.2.10, 5.4.2.2, 5.4.2.5, 5.4.2.6, 5.4.2.8), encoded by Mbar_A0721 or Mbar_A2225.
- alpha-D-glucose 6-phosphate(2-) <-> beta-D-glucose 6-phosphate(2-) in the intracellular. alpha-D-Glucose 6-phosphate ketol-isomerase (EC 5.1.3.15, 5.3.1.9), encoded by Mbar_A1750.
- beta-D-fructofuranose 6-phosphate(2-) <-> beta-D-glucose 6-phosphate(2-) in the intracellular. D-glucose-6-phosphate aldose-ketose-isomerase (EC 5.3.1.9), encoded by Mbar_A1750.
- H(+) + AMP + beta-D-glucose 6-phosphate(2-) <-> beta-D-glucose + ADP in the intracellular. ADP:D-glucose 6-phosphotransferase (EC 2.7.1.147), encoded by Mbar_A2004 or Mbar_A2005.
- H(+) + beta-D-glucose 6-phosphate(2-) + ADP <-> beta-D-glucose + ATP in the intracellular. ATP:beta-D-glucose 6-phosphotransferase (EC 2.7.1.1, 2.7.1.2), encoded by Mbar_A2004 or Mbar_A2005.
- beta-D-glucose + an oligophosphate <-> an oligophosphate + beta-D-glucose 6-phosphate(2-) in the intracellular. Polyphosphate:D-glucose 6-phosphotransferase (EC 2.7.1.63), encoded by Mbar_A2004 or Mbar_A2005.
- an oligophosphate + alpha-D-glucose <-> an oligophosphate + alpha-D-glucose 6-phosphate(2-) in the intracellular. Polyphosphate:D-glucose 6-phosphotransferase (EC 2.7.1.63), encoded by Mbar_A2004 or Mbar_A2005.
- H(+) + AMP + alpha-D-glucose 6-phosphate(2-) <-> ADP + alpha-D-glucose in the intracellular. ADP:D-glucose 6-phosphotransferase (EC 2.7.1.147), encoded by Mbar_A2004 or Mbar_A2005.
- H(+) + alpha-D-glucose 6-phosphate(2-) + ADP <-> ATP + alpha-D-glucose in the intracellular. ATP:alpha-D-glucose 6-phosphotransferase (EC 2.7.1.1, 2.7.1.2), encoded by Mbar_A2004 or Mbar_A2005.
- H2O + alpha-D-glucose 6-phosphate(2-) <-> phosphate + alpha-D-glucose in the intracellular. alpha-D-Glucose 6-phosphate phosphohydrolase (EC 3.1.3.9), encoded by Mbar_A2004 or Mbar_A2005.
- H(+) + AMP + D-fructofuranose 1,6-bisphosphate(4-) <-> ADP + beta-D-fructofuranose 6-phosphate(2-) in the intracellular. ADP:D-fructose-6-phosphate 1-phosphotransferase (EC 2.7.1.146), encoded by Mbar_A2004 or Mbar_A2005 or Mbar_A1836.
- H(+) + D-fructofuranose 1,6-bisphosphate(4-) + ADP <-> ATP + beta-D-fructofuranose 6-phosphate(2-) in the intracellular. ATP:D-fructose-6-phosphate 1-phosphotransferase (EC 2.7.1.11), encoded by Mbar_A1836 or Mbar_A2004 or Mbar_A2005.

Subsystem: Glycolysis / Gluconeogenesis